ZS_bin_18_pep (JianfengLiu1/Biohydrogen_GEMs_iMeta): Exchange and demand reactions
Organism: an organism or community that the file does not name
5 reactions.

Boundary reactions, extracellular space, both ways: Myo-Inositol; L-Lactate; Propanoyl phosphate; L-Rhamnose; Alpha,alpha'-Trehalose 6-phosphate.